A KEGG organism pathway
Organism: Selenomonas sp. TAMA-11512 (Prokaryotes > Bacteria > other Bacillota > Selenomonas)
Projected from a reference pathway through KEGG orthologs, so not all of it need apply to this organism.
Only part of this genome's gene assignments is listed here.

Reaction sequence 1 (genes listed for only part of it):
1) CO2 + D-Ribulose 1,5-bisphosphate => 3-Phospho-D-glycerate. Reaction R00024.
2) 3-Phospho-D-glycerate => 3-Phospho-D-glyceroyl phosphate. ATP + 3-Phospho-D-glycerate <=> ADP + 3-Phospho-D-glyceroyl phosphate (R01512, EC 2.7.2.3). Catalysed by phosphoglycerate kinase: TAMA11512_03290.
3) 3-Phospho-D-glyceroyl phosphate => D-Glyceraldehyde 3-phosphate. D-Glyceraldehyde 3-phosphate + Orthophosphate + NAD+ <=> 3-Phospho-D-glyceroyl phosphate + NADH + H+ (R01061, EC 1.2.1.12). Catalysed by glyceraldehyde 3-phosphate dehydrogenase (phosphorylating): gap (TAMA11512_03280).
4) D-Glyceraldehyde 3-phosphate <=> Glycerone phosphate (R01015, EC 5.3.1.1). Catalysed by triosephosphate isomerase (TIM): tpiA (TAMA11512_03300), TAMA11512_04610, TAMA11512_17570.
5) D-Glyceraldehyde 3-phosphate + Glycerone phosphate => D-Fructose 1,6-bisphosphate. D-Fructose 1,6-bisphosphate <=> Glycerone phosphate + D-Glyceraldehyde 3-phosphate (R01068, EC 4.1.2.13). Catalysed by fructose-bisphosphate aldolase, class I: TAMA11512_16950; fructose-bisphosphate aldolase, class II: TAMA11512_01110, TAMA11512_04600, TAMA11512_12090.
6) D-Fructose 1,6-bisphosphate => D-Fructose 6-phosphate. D-Fructose 1,6-bisphosphate + H2O <=> D-Fructose 6-phosphate + Orthophosphate (R00762, EC 3.1.3.11). Catalysed by fructose-1,6-bisphosphatase III: TAMA11512_02640.
7) D-Fructose 6-phosphate + D-Glyceraldehyde 3-phosphate <=> D-Erythrose 4-phosphate + D-Xylulose 5-phosphate (R01067, EC 2.2.1.1). Catalysed by transketolase: TAMA11512_01810, TAMA11512_01820, TAMA11512_17560, TAMA11512_18950, TAMA11512_18960, TAMA11512_22050, TAMA11512_22060, TAMA11512_23300, TAMA11512_23310, TAMA11512_23450, TAMA11512_23460.
8) D-Erythrose 4-phosphate + Glycerone phosphate => Sedoheptulose 1,7-bisphosphate. Sedoheptulose 1,7-bisphosphate <=> Glycerone phosphate + D-Erythrose 4-phosphate (R01829, EC 4.1.2.13). Catalysed by fructose-bisphosphate aldolase, class I: TAMA11512_16950; fructose-bisphosphate aldolase, class II: TAMA11512_01110, TAMA11512_04600, TAMA11512_12090.
9) From the product of step 7: D-Erythrose 4-phosphate + D-Fructose 6-phosphate => Sedoheptulose 7-phosphate + D-Glyceraldehyde 3-phosphate. Reaction R08575.
10) From the product of step 8: Sedoheptulose 1,7-bisphosphate => Sedoheptulose 7-phosphate. Reaction R01845.
11) Sedoheptulose 7-phosphate + D-Glyceraldehyde 3-phosphate <=> D-Ribose 5-phosphate + D-Xylulose 5-phosphate (R01641, EC 2.2.1.1). Catalysed by transketolase: TAMA11512_01810, TAMA11512_01820, TAMA11512_17560, TAMA11512_18950, TAMA11512_18960, TAMA11512_22050, TAMA11512_22060, TAMA11512_23300, TAMA11512_23310, TAMA11512_23450, TAMA11512_23460.
12) D-Ribose 5-phosphate <=> D-Ribulose 5-phosphate (R01056, EC 5.3.1.6). Catalysed by ribose 5-phosphate isomerase B: rpiB_1 (TAMA11512_05120), rpiB_2 (TAMA11512_17580), rpiB_3 (TAMA11512_23470).
13) From the product of step 11: D-Xylulose 5-phosphate => D-Ribulose 5-phosphate. D-Ribulose 5-phosphate <=> D-Xylulose 5-phosphate (R01529, EC 5.1.3.1). Catalysed by ribulose-phosphate 3-epimerase: rpe_1 (TAMA11512_08320), rpe_2 (TAMA11512_20910).
14) D-Ribulose 5-phosphate => D-Ribulose 1,5-bisphosphate. Reaction R01523.

Further reactions:
- Oxaloacetate => (S)-Malate. (S)-Malate + NAD+ <=> Oxaloacetate + NADH + H+ (R00342, EC 1.1.1.37). Catalysed by malate dehydrogenase: mdh (TAMA11512_07080).
- Oxaloacetate => Phosphoenolpyruvate. ATP + Oxaloacetate <=> ADP + Phosphoenolpyruvate + CO2 (R00341, EC 4.1.1.49). Catalysed by phosphoenolpyruvate carboxykinase (ATP): pckA (TAMA11512_10520).

This pathway is Carbon fixation in photosynthetic organisms - Selenomonas sp. TAMA-11512.
KEGG pathway selm00710
Class: Metabolism > Energy metabolism
